One subsystem of BiGG (Jingyi-Cai/OptME), a genome-scale metabolic model of an organism or community that the file does not name: 130 reactions.
The model file names no subsystems; reactions are grouped by the subsystem or pathway that their identifiers have in BiGG, VMH, KEGG or MetaCyc, so a group may be only a fragment of its pathway.

- 3 H+ + Malonyl CoA + 2 NADPH + Stearidonyl coenzyme A → CO2 + CoA + (8Z,11Z,14Z,17Z)-eicosatetraenoyl-CoA + H2O + 2 NADP+ in the cytosol. Delta 6 elongase (eicosatetraenoic acid forming), no gene assigned.
- 1-14:0-2-lysophosphatidylcholine + (8Z,11Z,14Z,17Z)-eicosatetraenoyl-CoA → CoA + Phosphatidylcholine(14:0/20:4(8Z,11Z,14Z,17Z)) in the cytosol. 2-lysophosphatidylcholine O-acyl transferase (14:0/20:4(8Z,11Z,14Z,17Z)), no gene assigned.
- 2 Ferricytochrome b5 + 2 NADH + O2 + Phosphatidylcholine(14:0/20:4(8Z,11Z,14Z,17Z)) → 2 Ferrocytochrome b5 + 2 H2O + 2 NAD+ + Phosphatidylcholine(14:0/20:5(5Z,8Z,11Z,14Z,17Z)) in the cytosol. Delta 5 desaturase (14:0/20:5(5z,8Z,11Z,14Z,17Z))(PC sn-2), no gene assigned.
- 2 Ferrocytochrome b5 + 2 H+ + O2 + Phosphatidylcholine(20:5(5Z,8Z,11Z,14Z,17Z)/20:3(8Z,11Z,14Z)) → 2 Ferricytochrome b5 + 2 H2O + Phosphatidylcholine(20:5(5Z,8Z,11Z,14Z,17Z)/20:4(5Z,8Z,11Z,14Z)) in the cytosol. Delta 5 desaturase (20:5(5Z,8Z,11Z,14Z,17Z)/20:4(5z,8Z,11Z,14Z))(PC sn-2), no gene assigned.
- 2 Ferricytochrome b5 + 2 NADH + O2 + Phosphatidylcholine(14:0/18:1(9Z)) → 2 Ferrocytochrome b5 + 2 H2O + 2 NAD+ + Phosphatidylcholine(14:0/18:2(9Z,12Z)) in the cytosol. Omega-6 desaturase (14:0/18:2(9Z,12Z)) (PC sn-2), no gene assigned.
- 2 Ferrocytochrome b5 + 2 H+ + O2 + Phosphatidylcholine(14:0/20:3(8Z,11Z,14Z)) → 2 Ferricytochrome b5 + 2 H2O + Phosphatidylcholine(14:0/20:4(5Z,8Z,11Z,14Z)) in the cytosol. Delta 5 desaturase (14:0/20:4(5z,8Z,11Z,14Z))(PC sn-2), no gene assigned.
- 2 Ferricytochrome b5 + 2 NADH + O2 + Phosphatidylcholine(18:0/18:1(9Z)) → 2 Ferrocytochrome b5 + 2 H2O + 2 NAD+ + Phosphatidylcholine(18:0/18:2(9Z,12Z)) in the cytosol. Omega-6 desaturase (18:0/18:2(9Z,12Z)) (PC sn-2), no gene assigned.
- 2 Ferrocytochrome b5 + 2 H+ + O2 + Phosphatidylcholine(16:0/20:3(8Z,11Z,14Z)) → 2 Ferricytochrome b5 + 2 H2O + Phosphatidylcholine(16:0/20:4(5Z,8Z,11Z,14Z)) in the cytosol. Delta 5 desaturase (16:0/20:4(5z,8Z,11Z,14Z))(PC sn-2), no gene assigned.
- 2 Ferricytochrome b5 + 2 NADH + O2 + Phosphatidylcholine(18:1(9Z)/16:0) → 2 Ferrocytochrome b5 + 2 H2O + 2 NAD+ + Phosphatidylcholine(18:2(9Z,12Z)/16:0) in the cytosol. Omega-6 desaturase (18:2(9Z,12Z)/16:0) (PC sn-1), no gene assigned.
- 2 Ferrocytochrome b5 + 2 H+ + O2 + Phosphatidylcholine(16:1(9Z)/20:3(8Z,11Z,14Z)) → 2 Ferricytochrome b5 + 2 H2O + Phosphatidylcholine(16:1(9Z)/20:4(5Z,8Z,11Z,14Z)) in the cytosol. Delta 5 desaturase (16:1(9Z)/20:4(5z,8Z,11Z,14Z))(PC sn-2), no gene assigned.
- 2 Ferricytochrome b5 + 2 NADH + O2 + Phosphatidylcholine(18:1(9Z)/16:1(9Z)) → 2 Ferrocytochrome b5 + 2 H2O + 2 NAD+ + Phosphatidylcholine(18:2(9Z,12Z)/16:1(9Z)) in the cytosol. Omega-6 desaturase (18:2(9Z,12Z)/16:1(9Z)) (PC sn-1), no gene assigned.
- 2 Ferrocytochrome b5 + 2 H+ + O2 + Phosphatidylcholine(18:0/20:3(8Z,11Z,14Z)) → 2 Ferricytochrome b5 + 2 H2O + Phosphatidylcholine(18:0/20:4(5Z,8Z,11Z,14Z)) in the cytosol. Delta 5 desaturase (18:0/20:4(5z,8Z,11Z,14Z))(PC sn-2), no gene assigned.
- 2 Ferricytochrome b5 + 2 NADH + O2 + Phosphatidylcholine(18:2(9Z,12Z)/18:1(9Z)) → 2 Ferrocytochrome b5 + 2 H2O + 2 NAD+ + Phosphatidylcholine(18:2(9Z,12Z)/18:2(9Z,12Z)) in the cytosol. Omega-6 desaturase (18:2(9Z,12Z)/18:2(9Z,12Z)) (PC sn-2), no gene assigned.
- 2 Ferrocytochrome b5 + 2 H+ + O2 + Phosphatidylcholine(18:2(9Z,12Z)/20:3(8Z,11Z,14Z)) → 2 Ferricytochrome b5 + 2 H2O + Phosphatidylcholine(18:2(9Z,12Z)/20:4(5Z,8Z,11Z,14Z)) in the cytosol. Delta 5 desaturase (18:2(9Z,12Z)/20:4(5z,8Z,11Z,14Z))(PC sn-2), no gene assigned.
- 2 Ferricytochrome b5 + 2 NADH + O2 + Phosphatidylcholine(18:1(9Z)/18:2(9Z,12Z)) → 2 Ferrocytochrome b5 + 2 H2O + 2 NAD+ + Phosphatidylcholine(18:2(9Z,12Z)/18:2(9Z,12Z)) in the cytosol. Omega-6 desaturase (18:2(9Z,12Z)/18:2(9Z,12Z)) (PC sn-1), no gene assigned.
- 2 Ferrocytochrome b5 + 2 H+ + O2 + Phosphatidylcholine(18:1(9Z)/20:3(8Z,11Z,14Z)) → 2 Ferricytochrome b5 + 2 H2O + Phosphatidylcholine(18:1(9Z)/20:4(5Z,8Z,11Z,14Z)) in the cytosol. Delta 5 desaturase (18:1(9Z)/20:4(5z,8Z,11Z,14Z))(PC sn-2), no gene assigned.
- 2 Ferricytochrome b5 + 2 NADH + O2 + Phosphatidylcholine(18:1(9Z)/22:6(4Z,7Z,10Z,13Z,16Z,19Z)) → 2 Ferrocytochrome b5 + 2 H2O + 2 NAD+ + Phosphatidylcholine(18:2(9Z,12Z)/22:6(4Z,7Z,10Z,13Z,16Z,19Z)) in the cytosol. Omega-6 desaturase (18:2(9Z,12Z)/22:6(4Z,7Z,10Z,13Z,16Z,19Z)) (PC sn-1), no gene assigned.
- 2 Ferrocytochrome b5 + 2 H+ + O2 + Phosphatidylcholine(22:6(4Z,7Z,10Z,13Z,16Z,19Z)/20:3(8Z,11Z,14Z)) → 2 Ferricytochrome b5 + 2 H2O + Phosphatidylcholine(22:6(4Z,7Z,10Z,13Z,16Z,19Z)/20:4(5Z,8Z,11Z,14Z)) in the cytosol. Delta 5 desaturase (22:6(4Z,7Z,10Z,13Z,16Z,19Z)/20:4(5z,8Z,11Z,14Z))(PC sn-2), no gene assigned.
- 2 Ferricytochrome b5 + 2 NADH + O2 + Phosphatidylcholine(20:5(5Z,8Z,11Z,14Z,17Z)/18:1(9Z)) → 2 Ferrocytochrome b5 + 2 H2O + 2 NAD+ + Phosphatidylcholine(20:5(5Z,8Z,11Z,14Z,17Z)/18:2(9Z,12Z)) in the cytosol. Omega-6 desaturase (20:5(5Z,8Z,11Z,14Z,17Z)/18:2(9Z,12Z)) (PC sn-2), no gene assigned.
- 2 Ferricytochrome b5 + 2 NADH + O2 + Phosphatidylcholine(20:5(5Z,8Z,11Z,14Z,17Z)/18:2(9Z,12Z)) → 2 Ferrocytochrome b5 + 2 H2O + 2 NAD+ + Phosphatidylcholine(20:5(5Z,8Z,11Z,14Z,17Z)/18:3(9Z,12Z,15Z)) in the cytosol. Omega-3 desaturase (20:5(5Z,8Z,11Z,14Z,17Z)/18:3(9Z,12Z,15Z))(PC sn-2), no gene assigned.
- 2 Ferricytochrome b5 + 2 NADH + O2 + Phosphatidylcholine(20:5(5Z,8Z,11Z,14Z,17Z)/18:3(9Z,12Z,15Z)) → 2 Ferrocytochrome b5 + 2 H2O + 2 NAD+ + Phosphatidylcholine(20:5(5Z,8Z,11Z,14Z,17Z)/18:4(6Z,9Z,12Z,15Z)) in the cytosol. Delta-6 desaturase (20:5(5Z,8Z,11Z,14Z,17Z)/18:4(6Z,9Z,12Z,15Z))(PC sn-2), no gene assigned.
- H2O + Phosphatidylcholine(20:5(5Z,8Z,11Z,14Z,17Z)/18:4(6Z,9Z,12Z,15Z)) → 1-20:5(5Z,8Z,11Z,14Z,17Z)-2-lysophosphatidylcholine + H+ + Stearidonic acid C18:4, n-3 in the cytosol. Phospholipase A2 (20:5(5Z,8Z,11Z,14Z,17Z)/18:4(6Z,9Z,12Z,15Z)) (phosphatidylcholine), no gene assigned.
- 1-20:5(5Z,8Z,11Z,14Z,17Z)-2-lysophosphatidylcholine + (8Z,11Z,14Z,17Z)-eicosatetraenoyl-CoA → CoA + Phosphatidylcholine(20:5(5Z,8Z,11Z,14Z,17Z)/20:4(8Z,11Z,14Z,17Z)) in the cytosol. 2-lysophosphatidylcholine O-acyl transferase (20:5(5Z,8Z,11Z,14Z,17Z)/20:4(8Z,11Z,14Z,17Z)), no gene assigned.
- 2 Ferricytochrome b5 + 2 NADH + O2 + Phosphatidylcholine(20:5(5Z,8Z,11Z,14Z,17Z)/20:4(8Z,11Z,14Z,17Z)) → 2 Ferrocytochrome b5 + 2 H2O + 2 NAD+ + Phosphatidylcholine(20:5(5Z,8Z,11Z,14Z,17Z)/20:5(5Z,8Z,11Z,14Z,17Z)) in the cytosol. Delta 5 desaturase (20:5(5Z,8Z,11Z,14Z,17Z)/20:5(5z,8Z,11Z,14Z,17Z))(PC sn-2), no gene assigned.
- 1-20:5(5Z,8Z,11Z,14Z,17Z)-2-lysophosphatidylcholine + Dihomo-gamma-linolenyl coenzyme A → CoA + Phosphatidylcholine(20:5(5Z,8Z,11Z,14Z,17Z)/20:3(8Z,11Z,14Z)) in the cytosol. 2-lysophosphatidylcholine O-acyl transferase (20:5(5Z,8Z,11Z,14Z,17Z)/20:3(8Z,11Z,14Z)), no gene assigned.
- 2 Ferricytochrome b5 + 2 NADH + O2 + Phosphatidylcholine(20:5(5Z,8Z,11Z,14Z,17Z)/20:3(8Z,11Z,14Z)) → 2 Ferrocytochrome b5 + 2 H2O + 2 NAD+ + Phosphatidylcholine(20:5(5Z,8Z,11Z,14Z,17Z)/20:4(8Z,11Z,14Z,17Z)) in the cytosol. Omega-3 desaturase (20:5(5Z,8Z,11Z,14Z,17Z)/20:4(8Z,11Z,14Z,17Z))(PC sn-2), no gene assigned.
- 1-20:5(5Z,8Z,11Z,14Z,17Z)-2-lysophosphatidylcholine + (7Z,10Z,13Z,16Z,19Z)-docosapentaenoyl-CoA → CoA + Phosphatidylcholine(20:5(5Z,8Z,11Z,14Z,17Z)/22:5(7Z,10Z,13Z,16Z,19Z)) in the cytosol. 2-lysophosphatidylcholine O-acyl transferase (20:5(5Z,8Z,11Z,14Z,17Z)/22:5(7Z,10Z,13Z,16Z,19Z)), no gene assigned.
- 2 Ferricytochrome b5 + 2 NADH + O2 + Phosphatidylcholine(20:5(5Z,8Z,11Z,14Z,17Z)/22:5(7Z,10Z,13Z,16Z,19Z)) → 2 Ferrocytochrome b5 + 2 H2O + 2 NAD+ + Phosphatidylcholine(20:5(5Z,8Z,11Z,14Z,17Z)/22:6(4Z,7Z,10Z,13Z,16Z,19Z)) in the cytosol. Delta 4 desaturase (20:5(5Z,8Z,11Z,14Z,17Z)/22:6(4Z,7Z,10Z,13Z,16Z,19Z))(PC sn-2), no gene assigned.
- 2 Ferricytochrome b5 + 2 NADH + O2 + Phosphatidylcholine(20:5(5Z,8Z,11Z,14Z,17Z)/18:2(9Z,12Z)) → 2 Ferrocytochrome b5 + 2 H2O + 2 NAD+ + Phosphatidylcholine(20:5(5Z,8Z,11Z,14Z,17Z)/18:3(6Z,9Z,12Z)) in the cytosol. Delta-6 desaturase (20:5(5Z,8Z,11Z,14Z,17Z)/18:3(6Z,9Z,12Z))(PC sn-2), no gene assigned.
- 2 Ferricytochrome b5 + 2 NADH + O2 + Phosphatidylcholine(20:5(5Z,8Z,11Z,14Z,17Z)/18:3(6Z,9Z,12Z)) → 2 Ferrocytochrome b5 + 2 H2O + 2 NAD+ + Phosphatidylcholine(20:5(5Z,8Z,11Z,14Z,17Z)/18:4(6Z,9Z,12Z,15Z)) in the cytosol. Omega-3 desaturase (20:5(5Z,8Z,11Z,14Z,17Z)/18:4(6Z,9Z,12Z,15Z))(PC sn-2), no gene assigned.
- H2O + Phosphatidylcholine(20:5(5Z,8Z,11Z,14Z,17Z)/18:3(6Z,9Z,12Z)) → 1-20:5(5Z,8Z,11Z,14Z,17Z)-2-lysophosphatidylcholine + H+ + Gamma-linolenic acid in the cytosol. Phospholipase A2 (20:5(5Z,8Z,11Z,14Z,17Z)/18:3(6Z,9Z,12Z)) (phosphatidylcholine), no gene assigned.
- 2 Ferricytochrome b5 + 2 NADH + O2 + Phosphatidylcholine(22:6(4Z,7Z,10Z,13Z,16Z,19Z)/18:1(9Z)) → 2 Ferrocytochrome b5 + 2 H2O + 2 NAD+ + Phosphatidylcholine(22:6(4Z,7Z,10Z,13Z,16Z,19Z)/18:2(9Z,12Z)) in the cytosol. Omega-6 desaturase (22:6(4Z,7Z,10Z,13Z,16Z,19Z)/18:2(9Z,12Z)) (PC sn-2), no gene assigned.
- 2 Ferricytochrome b5 + 2 NADH + O2 + Phosphatidylcholine(22:6(4Z,7Z,10Z,13Z,16Z,19Z)/18:2(9Z,12Z)) → 2 Ferrocytochrome b5 + 2 H2O + 2 NAD+ + Phosphatidylcholine(22:6(4Z,7Z,10Z,13Z,16Z,19Z)/18:3(6Z,9Z,12Z)) in the cytosol. Delta-6 desaturase (22:6(4Z,7Z,10Z,13Z,16Z,19Z)/18:3(6Z,9Z,12Z))(PC sn-2), no gene assigned.
- 2 Ferricytochrome b5 + 2 NADH + O2 + Phosphatidylcholine(22:6(4Z,7Z,10Z,13Z,16Z,19Z)/18:3(6Z,9Z,12Z)) → 2 Ferrocytochrome b5 + 2 H2O + 2 NAD+ + Phosphatidylcholine(22:6(4Z,7Z,10Z,13Z,16Z,19Z)/18:4(6Z,9Z,12Z,15Z)) in the cytosol. Omega-3 desaturase (22:6(4Z,7Z,10Z,13Z,16Z,19Z)/18:4(6Z,9Z,12Z,15Z))(PC sn-2), no gene assigned.
- H2O + Phosphatidylcholine(22:6(4Z,7Z,10Z,13Z,16Z,19Z)/18:4(6Z,9Z,12Z,15Z)) → 1-22:6(4Z,7Z,10Z,13Z,16Z,19Z)-2-lysophosphatidylcholine + H+ + Stearidonic acid C18:4, n-3 in the cytosol. Phospholipase A2 (22:6(4Z,7Z,10Z,13Z,16Z,19Z)/18:4(6Z,9Z,12Z,15Z)) (phosphatidylcholine), no gene assigned.
- 1-22:6(4Z,7Z,10Z,13Z,16Z,19Z)-2-lysophosphatidylcholine + (7Z,10Z,13Z,16Z,19Z)-docosapentaenoyl-CoA → CoA + Phosphatidylcholine(22:6(4Z,7Z,10Z,13Z,16Z,19Z)/22:5(7Z,10Z,13Z,16Z,19Z)) in the cytosol. 2-lysophosphatidylcholine O-acyl transferase (22:6(4Z,7Z,10Z,13Z,16Z,19Z)/22:5(7Z,10Z,13Z,16Z,19Z)), no gene assigned.
- 2 Ferricytochrome b5 + 2 NADH + O2 + Phosphatidylcholine(22:6(4Z,7Z,10Z,13Z,16Z,19Z)/22:5(7Z,10Z,13Z,16Z,19Z)) → 2 Ferrocytochrome b5 + 2 H2O + 2 NAD+ + Phosphatidylcholine(22:6(4Z,7Z,10Z,13Z,16Z,19Z)/22:6(4Z,7Z,10Z,13Z,16Z,19Z)) in the cytosol. Delta 4 desaturase (22:6(4Z,7Z,10Z,13Z,16Z,19Z)/22:6(4Z,7Z,10Z,13Z,16Z,19Z))(PC sn-2), no gene assigned.
- 1-22:6(4Z,7Z,10Z,13Z,16Z,19Z)-2-lysophosphatidylcholine + (8Z,11Z,14Z,17Z)-eicosatetraenoyl-CoA → CoA + Phosphatidylcholine(22:6(4Z,7Z,10Z,13Z,16Z,19Z)/20:4(8Z,11Z,14Z,17Z)) in the cytosol. 2-lysophosphatidylcholine O-acyl transferase (22:6(4Z,7Z,10Z,13Z,16Z,19Z)/20:4(8Z,11Z,14Z,17Z)), no gene assigned.
- 2 Ferricytochrome b5 + 2 NADH + O2 + Phosphatidylcholine(22:6(4Z,7Z,10Z,13Z,16Z,19Z)/20:4(8Z,11Z,14Z,17Z)) → 2 Ferrocytochrome b5 + 2 H2O + 2 NAD+ + Phosphatidylcholine(22:6(4Z,7Z,10Z,13Z,16Z,19Z)/20:5(5Z,8Z,11Z,14Z,17Z)) in the cytosol. Delta 5 desaturase (22:6(4Z,7Z,10Z,13Z,16Z,19Z)/20:5(5z,8Z,11Z,14Z,17Z))(PC sn-2), no gene assigned.
- 1-22:6(4Z,7Z,10Z,13Z,16Z,19Z)-2-lysophosphatidylcholine + Dihomo-gamma-linolenyl coenzyme A → CoA + Phosphatidylcholine(22:6(4Z,7Z,10Z,13Z,16Z,19Z)/20:3(8Z,11Z,14Z)) in the cytosol. 2-lysophosphatidylcholine O-acyl transferase (22:6(4Z,7Z,10Z,13Z,16Z,19Z)/20:3(8Z,11Z,14Z)), no gene assigned.
- 2 Ferricytochrome b5 + 2 NADH + O2 + Phosphatidylcholine(22:6(4Z,7Z,10Z,13Z,16Z,19Z)/20:3(8Z,11Z,14Z)) → 2 Ferrocytochrome b5 + 2 H2O + 2 NAD+ + Phosphatidylcholine(22:6(4Z,7Z,10Z,13Z,16Z,19Z)/20:4(8Z,11Z,14Z,17Z)) in the cytosol. Omega-3 desaturase (22:6(4Z,7Z,10Z,13Z,16Z,19Z)/20:4(8Z,11Z,14Z,17Z))(PC sn-2), no gene assigned.
- H2O + Phosphatidylcholine(22:6(4Z,7Z,10Z,13Z,16Z,19Z)/18:3(6Z,9Z,12Z)) → 1-22:6(4Z,7Z,10Z,13Z,16Z,19Z)-2-lysophosphatidylcholine + H+ + Gamma-linolenic acid in the cytosol. Phospholipase A2 (22:6(4Z,7Z,10Z,13Z,16Z,19Z)/18:3(6Z,9Z,12Z)) (phosphatidylcholine), no gene assigned.
- 2 Ferricytochrome b5 + 2 NADH + O2 + Phosphatidylcholine(22:6(4Z,7Z,10Z,13Z,16Z,19Z)/18:2(9Z,12Z)) → 2 Ferrocytochrome b5 + 2 H2O + 2 NAD+ + Phosphatidylcholine(22:6(4Z,7Z,10Z,13Z,16Z,19Z)/18:3(9Z,12Z,15Z)) in the cytosol. Omega-3 desaturase (22:6(4Z,7Z,10Z,13Z,16Z,19Z)/18:3(9Z,12Z,15Z))(PC sn-2), no gene assigned.
- 2 Ferricytochrome b5 + 2 NADH + O2 + Phosphatidylcholine(22:6(4Z,7Z,10Z,13Z,16Z,19Z)/18:3(9Z,12Z,15Z)) → 2 Ferrocytochrome b5 + 2 H2O + 2 NAD+ + Phosphatidylcholine(22:6(4Z,7Z,10Z,13Z,16Z,19Z)/18:4(6Z,9Z,12Z,15Z)) in the cytosol. Delta-6 desaturase (22:6(4Z,7Z,10Z,13Z,16Z,19Z)/18:4(6Z,9Z,12Z,15Z))(PC sn-2), no gene assigned.
- 2 Ferricytochrome b5 + 2 NADH + O2 + Phosphatidylcholine(16:0/18:2(9Z,12Z)) → 2 Ferrocytochrome b5 + 2 H2O + 2 NAD+ + Phosphatidylcholine(16:0/18:3(6Z,9Z,12Z)) in the cytosol. Delta-6 desaturase (16:0/18:3(6Z,9Z,12Z))(PC sn-2), no gene assigned.
- 2 Ferricytochrome b5 + 2 NADH + O2 + Phosphatidylcholine(16:0/18:3(6Z,9Z,12Z)) → 2 Ferrocytochrome b5 + 2 H2O + 2 NAD+ + Phosphatidylcholine(16:0/18:4(6Z,9Z,12Z,15Z)) in the cytosol. Omega-3 desaturase (16:0/18:4(6Z,9Z,12Z,15Z))(PC sn-2), no gene assigned.
- H2O + Phosphatidylcholine(16:0/18:4(6Z,9Z,12Z,15Z)) → 1-16:0-2-lysophosphatidylcholine + H+ + Stearidonic acid C18:4, n-3 in the cytosol. Phospholipase A2 (16:0/18:4(6Z,9Z,12Z,15Z)) (phosphatidylcholine), no gene assigned.
- 1-16:0-2-lysophosphatidylcholine + Dihomo-gamma-linolenyl coenzyme A → CoA + Phosphatidylcholine(16:0/20:3(8Z,11Z,14Z)) in the cytosol. 2-lysophosphatidylcholine O-acyl transferase (16:0/20:3(8Z,11Z,14Z)), no gene assigned.
- 2 Ferricytochrome b5 + 2 NADH + O2 + Phosphatidylcholine(16:0/20:3(8Z,11Z,14Z)) → 2 Ferrocytochrome b5 + 2 H2O + 2 NAD+ + Phosphatidylcholine(16:0/20:4(8Z,11Z,14Z,17Z)) in the cytosol. Omega-3 desaturase (16:0/20:4(8Z,11Z,14Z,17Z))(PC sn-2), no gene assigned.
- 2 Ferricytochrome b5 + 2 NADH + O2 + Phosphatidylcholine(16:0/20:4(8Z,11Z,14Z,17Z)) → 2 Ferrocytochrome b5 + 2 H2O + 2 NAD+ + Phosphatidylcholine(16:0/20:5(5Z,8Z,11Z,14Z,17Z)) in the cytosol. Delta 5 desaturase (16:0/20:5(5z,8Z,11Z,14Z,17Z))(PC sn-2), no gene assigned.
- 1-16:0-2-lysophosphatidylcholine + (7Z,10Z,13Z,16Z,19Z)-docosapentaenoyl-CoA → CoA + Phosphatidylcholine(16:0/22:5(7Z,10Z,13Z,16Z,19Z)) in the cytosol. 2-lysophosphatidylcholine O-acyl transferase (16:0/22:5(7Z,10Z,13Z,16Z,19Z)), no gene assigned.
- 2 Ferricytochrome b5 + 2 NADH + O2 + Phosphatidylcholine(16:0/22:5(7Z,10Z,13Z,16Z,19Z)) → 2 Ferrocytochrome b5 + 2 H2O + 2 NAD+ + Phosphatidylcholine(16:0/22:6(4Z,7Z,10Z,13Z,16Z,19Z)) in the cytosol. Delta 4 desaturase (16:0/22:6(4Z,7Z,10Z,13Z,16Z,19Z))(PC sn-2), no gene assigned.
- 1-16:0-2-lysophosphatidylcholine + (8Z,11Z,14Z,17Z)-eicosatetraenoyl-CoA → CoA + Phosphatidylcholine(16:0/20:4(8Z,11Z,14Z,17Z)) in the cytosol. 2-lysophosphatidylcholine O-acyl transferase (16:0/20:4(8Z,11Z,14Z,17Z)), no gene assigned.
- H2O + Phosphatidylcholine(16:0/18:3(6Z,9Z,12Z)) → 1-16:0-2-lysophosphatidylcholine + H+ + Gamma-linolenic acid in the cytosol. Phospholipase A2 (16:0/18:3(6Z,9Z,12Z)) (phosphatidylcholine), no gene assigned.
- 2 Ferricytochrome b5 + 2 NADH + O2 + Phosphatidylcholine(16:1(9Z)/18:2(9Z,12Z)) → 2 Ferrocytochrome b5 + 2 H2O + 2 NAD+ + Phosphatidylcholine(16:1(9Z)/18:3(6Z,9Z,12Z)) in the cytosol. Delta-6 desaturase (16:1(9Z)/18:3(6Z,9Z,12Z))(PC sn-2), no gene assigned.
- 2 Ferricytochrome b5 + 2 NADH + O2 + Phosphatidylcholine(16:1(9Z)/18:3(6Z,9Z,12Z)) → 2 Ferrocytochrome b5 + 2 H2O + 2 NAD+ + Phosphatidylcholine(16:1(9Z)/18:4(6Z,9Z,12Z,15Z)) in the cytosol. Omega-3 desaturase (16:1(9Z)/18:4(6Z,9Z,12Z,15Z))(PC sn-2), no gene assigned.
- H2O + Phosphatidylcholine(16:1(9Z)/18:4(6Z,9Z,12Z,15Z)) → 1-16:1(9Z)-2-lysophosphatidylcholine + H+ + Stearidonic acid C18:4, n-3 in the cytosol. Phospholipase A2 (16:1(9Z)/18:4(6Z,9Z,12Z,15Z)) (phosphatidylcholine), no gene assigned.
- 1-16:1(9Z)-2-lysophosphatidylcholine + (8Z,11Z,14Z,17Z)-eicosatetraenoyl-CoA → CoA + Phosphatidylcholine(16:1(9Z)/20:4(8Z,11Z,14Z,17Z)) in the cytosol. 2-lysophosphatidylcholine O-acyl transferase (16:1(9Z)/20:4(8Z,11Z,14Z,17Z)), no gene assigned.
- 2 Ferricytochrome b5 + 2 NADH + O2 + Phosphatidylcholine(16:1(9Z)/20:4(8Z,11Z,14Z,17Z)) → 2 Ferrocytochrome b5 + 2 H2O + 2 NAD+ + Phosphatidylcholine(16:1(9Z)/20:5(5Z,8Z,11Z,14Z,17Z)) in the cytosol. Delta 5 desaturase (16:1(9Z)/20:5(5z,8Z,11Z,14Z,17Z))(PC sn-2), no gene assigned.
- 1-16:1(9Z)-2-lysophosphatidylcholine + (7Z,10Z,13Z,16Z,19Z)-docosapentaenoyl-CoA → CoA + Phosphatidylcholine(16:1(9Z)/22:5(7Z,10Z,13Z,16Z,19Z)) in the cytosol. 2-lysophosphatidylcholine O-acyl transferase (16:1(9Z)/22:5(7Z,10Z,13Z,16Z,19Z)), no gene assigned.
- 2 Ferricytochrome b5 + 2 NADH + O2 + Phosphatidylcholine(16:1(9Z)/22:5(7Z,10Z,13Z,16Z,19Z)) → 2 Ferrocytochrome b5 + 2 H2O + 2 NAD+ + Phosphatidylcholine(16:1(9Z)/22:6(4Z,7Z,10Z,13Z,16Z,19Z)) in the cytosol. Delta 4 desaturase (16:1(9Z)/22:6(4Z,7Z,10Z,13Z,16Z,19Z))(PC sn-2), no gene assigned.
- 1-16:1(9Z)-2-lysophosphatidylcholine + Dihomo-gamma-linolenyl coenzyme A → CoA + Phosphatidylcholine(16:1(9Z)/20:3(8Z,11Z,14Z)) in the cytosol. 2-lysophosphatidylcholine O-acyl transferase (16:1(9Z)/20:3(8Z,11Z,14Z)), no gene assigned.
- 2 Ferricytochrome b5 + 2 NADH + O2 + Phosphatidylcholine(16:1(9Z)/20:3(8Z,11Z,14Z)) → 2 Ferrocytochrome b5 + 2 H2O + 2 NAD+ + Phosphatidylcholine(16:1(9Z)/20:4(8Z,11Z,14Z,17Z)) in the cytosol. Omega-3 desaturase (16:1(9Z)/20:4(8Z,11Z,14Z,17Z))(PC sn-2), no gene assigned.
- H2O + Phosphatidylcholine(16:1(9Z)/18:3(6Z,9Z,12Z)) → 1-16:1(9Z)-2-lysophosphatidylcholine + H+ + Gamma-linolenic acid in the cytosol. Phospholipase A2 (16:1(9Z)/18:3(6Z,9Z,12Z)) (phosphatidylcholine), no gene assigned.
- 2 Ferricytochrome b5 + 2 NADH + O2 + Phosphatidylcholine(18:2(9Z,12Z)/18:2(9Z,12Z)) → 2 Ferrocytochrome b5 + 2 H2O + 2 NAD+ + Phosphatidylcholine(18:2(9Z,12Z)/18:3(6Z,9Z,12Z)) in the cytosol. Delta-6 desaturase (18:2(9Z,12Z)/18:3(6Z,9Z,12Z))(PC sn-2), no gene assigned.
- 2 Ferricytochrome b5 + 2 NADH + O2 + Phosphatidylcholine(18:2(9Z,12Z)/18:3(6Z,9Z,12Z)) → 2 Ferrocytochrome b5 + 2 H2O + 2 NAD+ + Phosphatidylcholine(18:2(9Z,12Z)/18:4(6Z,9Z,12Z,15Z)) in the cytosol. Omega-3 desaturase (18:2(9Z,12Z)/18:4(6Z,9Z,12Z,15Z))(PC sn-2), no gene assigned.
- H2O + Phosphatidylcholine(18:2(9Z,12Z)/18:4(6Z,9Z,12Z,15Z)) → 1-18:2(9Z,12Z)-2-lysophosphatidylcholine + H+ + Stearidonic acid C18:4, n-3 in the cytosol. Phospholipase A2 (18:2(9Z,12Z)/18:4(6Z,9Z,12Z,15Z)) (phosphatidylcholine), no gene assigned.
- 1-18:2(9Z,12Z)-2-lysophosphatidylcholine + (8Z,11Z,14Z,17Z)-eicosatetraenoyl-CoA → CoA + Phosphatidylcholine(18:2(9Z,12Z)/20:4(8Z,11Z,14Z,17Z)) in the cytosol. 2-lysophosphatidylcholine O-acyl transferase (18:2(9Z,12Z)/20:4(8Z,11Z,14Z,17Z)), no gene assigned.
- 2 Ferricytochrome b5 + 2 NADH + O2 + Phosphatidylcholine(18:2(9Z,12Z)/20:4(8Z,11Z,14Z,17Z)) → 2 Ferrocytochrome b5 + 2 H2O + 2 NAD+ + Phosphatidylcholine(18:2(9Z,12Z)/20:5(5Z,8Z,11Z,14Z,17Z)) in the cytosol. Delta 5 desaturase (18:2(9Z,12Z)/20:5(5z,8Z,11Z,14Z,17Z))(PC sn-2), no gene assigned.
- 1-18:2(9Z,12Z)-2-lysophosphatidylcholine + (7Z,10Z,13Z,16Z,19Z)-docosapentaenoyl-CoA → CoA + Phosphatidylcholine(18:2(9Z,12Z)/22:5(7Z,10Z,13Z,16Z,19Z)) in the cytosol. 2-lysophosphatidylcholine O-acyl transferase (18:2(9Z,12Z)/22:5(7Z,10Z,13Z,16Z,19Z)), no gene assigned.
- 2 Ferricytochrome b5 + 2 NADH + O2 + Phosphatidylcholine(18:2(9Z,12Z)/22:5(7Z,10Z,13Z,16Z,19Z)) → 2 Ferrocytochrome b5 + 2 H2O + 2 NAD+ + Phosphatidylcholine(18:2(9Z,12Z)/22:6(4Z,7Z,10Z,13Z,16Z,19Z)) in the cytosol. Delta 4 desaturase (18:2(9Z,12Z)/22:6(4Z,7Z,10Z,13Z,16Z,19Z))(PC sn-2), no gene assigned.
- 1-18:2(9Z,12Z)-2-lysophosphatidylcholine + Dihomo-gamma-linolenyl coenzyme A → CoA + Phosphatidylcholine(18:2(9Z,12Z)/20:3(8Z,11Z,14Z)) in the cytosol. 2-lysophosphatidylcholine O-acyl transferase (18:2(9Z,12Z)/20:3(8Z,11Z,14Z)), no gene assigned.
- 2 Ferricytochrome b5 + 2 NADH + O2 + Phosphatidylcholine(18:2(9Z,12Z)/20:3(8Z,11Z,14Z)) → 2 Ferrocytochrome b5 + 2 H2O + 2 NAD+ + Phosphatidylcholine(18:2(9Z,12Z)/20:4(8Z,11Z,14Z,17Z)) in the cytosol. Omega-3 desaturase (18:2(9Z,12Z)/20:4(8Z,11Z,14Z,17Z))(PC sn-2), no gene assigned.
- H2O + Phosphatidylcholine(18:2(9Z,12Z)/18:3(6Z,9Z,12Z)) → 1-18:2(9Z,12Z)-2-lysophosphatidylcholine + H+ + Gamma-linolenic acid in the cytosol. Phospholipase A2 (18:2(9Z,12Z)/18:3(6Z,9Z,12Z)) (phosphatidylcholine), no gene assigned.
- 2 Ferricytochrome b5 + 2 NADH + O2 + Phosphatidylcholine(18:1(9Z)/18:2(9Z,12Z)) → 2 Ferrocytochrome b5 + 2 H2O + 2 NAD+ + Phosphatidylcholine(18:1(9Z)/18:3(6Z,9Z,12Z)) in the cytosol. Delta-6 desaturase (18:1(9Z)/18:3(6Z,9Z,12Z))(PC sn-2), no gene assigned.
- 2 Ferricytochrome b5 + 2 NADH + O2 + Phosphatidylcholine(18:1(9Z)/18:3(6Z,9Z,12Z)) → 2 Ferrocytochrome b5 + 2 H2O + 2 NAD+ + Phosphatidylcholine(18:1(9Z)/18:4(6Z,9Z,12Z,15Z)) in the cytosol. Omega-3 desaturase (18:1(9Z)/18:4(6Z,9Z,12Z,15Z))(PC sn-2), no gene assigned.
- H2O + Phosphatidylcholine(18:1(9Z)/18:4(6Z,9Z,12Z,15Z)) → 1-18:1(9Z)-2-lysophosphatidylcholine + H+ + Stearidonic acid C18:4, n-3 in the cytosol. Phospholipase A2 (18:1(9Z)/18:4(6Z,9Z,12Z,15Z)) (phosphatidylcholine), no gene assigned.
- 1-18:1(9Z)-2-lysophosphatidylcholine + (8Z,11Z,14Z,17Z)-eicosatetraenoyl-CoA → CoA + Phosphatidylcholine(18:1(9Z)/20:4(8Z,11Z,14Z,17Z)) in the cytosol. 2-lysophosphatidylcholine O-acyl transferase (18:1(9Z)/20:4(8Z,11Z,14Z,17Z)), no gene assigned.
- 2 Ferricytochrome b5 + 2 NADH + O2 + Phosphatidylcholine(18:1(9Z)/20:4(8Z,11Z,14Z,17Z)) → 2 Ferrocytochrome b5 + 2 H2O + 2 NAD+ + Phosphatidylcholine(18:1(9Z)/20:5(5Z,8Z,11Z,14Z,17Z)) in the cytosol. Delta 5 desaturase (18:1(9Z)/20:5(5z,8Z,11Z,14Z,17Z))(PC sn-2), no gene assigned.
- 2 Ferricytochrome b5 + 2 NADH + O2 + Phosphatidylcholine(18:1(9Z)/20:5(5Z,8Z,11Z,14Z,17Z)) → 2 Ferrocytochrome b5 + 2 H2O + 2 NAD+ + Phosphatidylcholine(18:2(9Z,12Z)/20:5(5Z,8Z,11Z,14Z,17Z)) in the cytosol. Omega-6 desaturase (18:2(9Z,12Z)/20:5(5Z,8Z,11Z,14Z,17Z)) (PC sn-1), no gene assigned.
- 1-18:1(9Z)-2-lysophosphatidylcholine + Dihomo-gamma-linolenyl coenzyme A → CoA + Phosphatidylcholine(18:1(9Z)/20:3(8Z,11Z,14Z)) in the cytosol. 2-lysophosphatidylcholine O-acyl transferase (18:1(9Z)/20:3(8Z,11Z,14Z)), no gene assigned.
- 2 Ferricytochrome b5 + 2 NADH + O2 + Phosphatidylcholine(18:1(9Z)/20:3(8Z,11Z,14Z)) → 2 Ferrocytochrome b5 + 2 H2O + 2 NAD+ + Phosphatidylcholine(18:1(9Z)/20:4(8Z,11Z,14Z,17Z)) in the cytosol. Omega-3 desaturase (18:1(9Z)/20:4(8Z,11Z,14Z,17Z))(PC sn-2), no gene assigned.
- 1-18:1(9Z)-2-lysophosphatidylcholine + (7Z,10Z,13Z,16Z,19Z)-docosapentaenoyl-CoA → CoA + Phosphatidylcholine(18:1(9Z)/22:5(7Z,10Z,13Z,16Z,19Z)) in the cytosol. 2-lysophosphatidylcholine O-acyl transferase (18:1(9Z)/22:5(7Z,10Z,13Z,16Z,19Z)), no gene assigned.
- 2 Ferricytochrome b5 + 2 NADH + O2 + Phosphatidylcholine(18:1(9Z)/22:5(7Z,10Z,13Z,16Z,19Z)) → 2 Ferrocytochrome b5 + 2 H2O + 2 NAD+ + Phosphatidylcholine(18:1(9Z)/22:6(4Z,7Z,10Z,13Z,16Z,19Z)) in the cytosol. Delta 4 desaturase (18:1(9Z)/22:6(4Z,7Z,10Z,13Z,16Z,19Z))(PC sn-2), no gene assigned.
- H2O + Phosphatidylcholine(18:1(9Z)/18:3(6Z,9Z,12Z)) → 1-18:1(9Z)-2-lysophosphatidylcholine + H+ + Gamma-linolenic acid in the cytosol. Phospholipase A2 (18:1(9Z)/18:3(6Z,9Z,12Z)) (phosphatidylcholine), no gene assigned.
- 2 Ferricytochrome b5 + 2 NADH + O2 + Phosphatidylcholine(16:0/18:2(9Z,12Z)) → 2 Ferrocytochrome b5 + 2 H2O + 2 NAD+ + Phosphatidylcholine(16:0/18:3(9Z,12Z,15Z)) in the cytosol. Omega-3 desaturase (16:0/18:3(9Z,12Z,15Z))(PC sn-2), no gene assigned.
- 2 Ferricytochrome b5 + 2 NADH + O2 + Phosphatidylcholine(16:0/18:3(9Z,12Z,15Z)) → 2 Ferrocytochrome b5 + 2 H2O + 2 NAD+ + Phosphatidylcholine(16:0/18:4(6Z,9Z,12Z,15Z)) in the cytosol. Delta-6 desaturase (16:0/18:4(6Z,9Z,12Z,15Z))(PC sn-2), no gene assigned.
- 2 Ferricytochrome b5 + 2 NADH + O2 + Phosphatidylcholine(16:1(9Z)/18:2(9Z,12Z)) → 2 Ferrocytochrome b5 + 2 H2O + 2 NAD+ + Phosphatidylcholine(16:1(9Z)/18:3(9Z,12Z,15Z)) in the cytosol. Omega-3 desaturase (16:1(9Z)/18:3(9Z,12Z,15Z))(PC sn-2), no gene assigned.
- 2 Ferricytochrome b5 + 2 NADH + O2 + Phosphatidylcholine(16:1(9Z)/18:3(9Z,12Z,15Z)) → 2 Ferrocytochrome b5 + 2 H2O + 2 NAD+ + Phosphatidylcholine(16:1(9Z)/18:4(6Z,9Z,12Z,15Z)) in the cytosol. Delta-6 desaturase (16:1(9Z)/18:4(6Z,9Z,12Z,15Z))(PC sn-2), no gene assigned.
- 2 Ferricytochrome b5 + 2 NADH + O2 + Phosphatidylcholine(18:0/18:2(9Z,12Z)) → 2 Ferrocytochrome b5 + 2 H2O + 2 NAD+ + Phosphatidylcholine(18:0/18:3(9Z,12Z,15Z)) in the cytosol. Omega-3 desaturase (18:0/18:3(9Z,12Z,15Z))(PC sn-2), no gene assigned.
- 2 Ferricytochrome b5 + 2 NADH + O2 + Phosphatidylcholine(18:0/18:3(9Z,12Z,15Z)) → 2 Ferrocytochrome b5 + 2 H2O + 2 NAD+ + Phosphatidylcholine(18:0/18:4(6Z,9Z,12Z,15Z)) in the cytosol. Delta-6 desaturase (18:0/18:4(6Z,9Z,12Z,15Z))(PC sn-2), no gene assigned.
- H2O + Phosphatidylcholine(18:0/18:4(6Z,9Z,12Z,15Z)) → 1-18:0-2-lysophosphatidylcholine + H+ + Stearidonic acid C18:4, n-3 in the cytosol. Phospholipase A2 (18:0/18:4(6Z,9Z,12Z,15Z)) (phosphatidylcholine), no gene assigned.
- 1-18:0-2-lysophosphatidylcholine + (8Z,11Z,14Z,17Z)-eicosatetraenoyl-CoA → CoA + Phosphatidylcholine(18:0/20:4(8Z,11Z,14Z,17Z)) in the cytosol. 2-lysophosphatidylcholine O-acyl transferase (18:0/20:4(8Z,11Z,14Z,17Z)), no gene assigned.
- 2 Ferricytochrome b5 + 2 NADH + O2 + Phosphatidylcholine(18:0/20:4(8Z,11Z,14Z,17Z)) → 2 Ferrocytochrome b5 + 2 H2O + 2 NAD+ + Phosphatidylcholine(18:0/20:5(5Z,8Z,11Z,14Z,17Z)) in the cytosol. Delta 5 desaturase (18:0/20:5(5z,8Z,11Z,14Z,17Z))(PC sn-2), no gene assigned.
- 1-18:0-2-lysophosphatidylcholine + Dihomo-gamma-linolenyl coenzyme A → CoA + Phosphatidylcholine(18:0/20:3(8Z,11Z,14Z)) in the cytosol. 2-lysophosphatidylcholine O-acyl transferase (18:0/20:3(8Z,11Z,14Z)), no gene assigned.
- 2 Ferricytochrome b5 + 2 NADH + O2 + Phosphatidylcholine(18:0/20:3(8Z,11Z,14Z)) → 2 Ferrocytochrome b5 + 2 H2O + 2 NAD+ + Phosphatidylcholine(18:0/20:4(8Z,11Z,14Z,17Z)) in the cytosol. Omega-3 desaturase (18:0/20:4(8Z,11Z,14Z,17Z))(PC sn-2), no gene assigned.
- 1-18:0-2-lysophosphatidylcholine + (7Z,10Z,13Z,16Z,19Z)-docosapentaenoyl-CoA → CoA + Phosphatidylcholine(18:0/22:5(7Z,10Z,13Z,16Z,19Z)) in the cytosol. 2-lysophosphatidylcholine O-acyl transferase (18:0/22:5(7Z,10Z,13Z,16Z,19Z)), no gene assigned.
- 2 Ferricytochrome b5 + 2 NADH + O2 + Phosphatidylcholine(18:0/22:5(7Z,10Z,13Z,16Z,19Z)) → 2 Ferrocytochrome b5 + 2 H2O + 2 NAD+ + Phosphatidylcholine(18:0/22:6(4Z,7Z,10Z,13Z,16Z,19Z)) in the cytosol. Delta 4 desaturase (18:0/22:6(4Z,7Z,10Z,13Z,16Z,19Z))(PC sn-2), no gene assigned.
- 2 Ferricytochrome b5 + 2 NADH + O2 + Phosphatidylcholine(18:2(9Z,12Z)/18:2(9Z,12Z)) → 2 Ferrocytochrome b5 + 2 H2O + 2 NAD+ + Phosphatidylcholine(18:2(9Z,12Z)/18:3(9Z,12Z,15Z)) in the cytosol. Omega-3 desaturase (18:2(9Z,12Z)/18:3(9Z,12Z,15Z))(PC sn-2), no gene assigned.
- 2 Ferricytochrome b5 + 2 NADH + O2 + Phosphatidylcholine(18:2(9Z,12Z)/18:3(9Z,12Z,15Z)) → 2 Ferrocytochrome b5 + 2 H2O + 2 NAD+ + Phosphatidylcholine(18:2(9Z,12Z)/18:4(6Z,9Z,12Z,15Z)) in the cytosol. Delta-6 desaturase (18:2(9Z,12Z)/18:4(6Z,9Z,12Z,15Z))(PC sn-2), no gene assigned.
- 2 Ferricytochrome b5 + 2 NADH + O2 + Phosphatidylcholine(14:0/18:3(9Z,12Z,15Z)) → 2 Ferrocytochrome b5 + 2 H2O + 2 NAD+ + Phosphatidylcholine(14:0/18:4(6Z,9Z,12Z,15Z)) in the cytosol. Delta-6 desaturase (14:0/18:4(6Z,9Z,12Z,15Z))(PC sn-2), no gene assigned.
- H2O + Phosphatidylcholine(14:0/18:4(6Z,9Z,12Z,15Z)) → 1-14:0-2-lysophosphatidylcholine + H+ + Stearidonic acid C18:4, n-3 in the cytosol. Phospholipase A2 (14:0/18:4(6Z,9Z,12Z,15Z)) (phosphatidylcholine), no gene assigned.
- 1-14:0-2-lysophosphatidylcholine + Dihomo-gamma-linolenyl coenzyme A → CoA + Phosphatidylcholine(14:0/20:3(8Z,11Z,14Z)) in the cytosol. 2-lysophosphatidylcholine O-acyl transferase (14:0/20:3(8Z,11Z,14Z)), no gene assigned.
- 2 Ferricytochrome b5 + 2 NADH + O2 + Phosphatidylcholine(14:0/20:3(8Z,11Z,14Z)) → 2 Ferrocytochrome b5 + 2 H2O + 2 NAD+ + Phosphatidylcholine(14:0/20:4(8Z,11Z,14Z,17Z)) in the cytosol. Omega-3 desaturase (14:0/20:4(8Z,11Z,14Z,17Z))(PC sn-2), no gene assigned.
- 1-14:0-2-lysophosphatidylcholine + (7Z,10Z,13Z,16Z,19Z)-docosapentaenoyl-CoA → CoA + Phosphatidylcholine(14:0/22:5(7Z,10Z,13Z,16Z,19Z)) in the cytosol. 2-lysophosphatidylcholine O-acyl transferase (14:0/22:5(7Z,10Z,13Z,16Z,19Z)), no gene assigned.
- 2 Ferricytochrome b5 + 2 NADH + O2 + Phosphatidylcholine(14:0/22:5(7Z,10Z,13Z,16Z,19Z)) → 2 Ferrocytochrome b5 + 2 H2O + 2 NAD+ + Phosphatidylcholine(14:0/22:6(4Z,7Z,10Z,13Z,16Z,19Z)) in the cytosol. Delta 4 desaturase (14:0/22:6(4Z,7Z,10Z,13Z,16Z,19Z))(PC sn-2), no gene assigned.
- 2 Ferricytochrome b5 + 2 NADH + O2 + Phosphatidylcholine(18:1(9Z)/18:3(9Z,12Z,15Z)) → 2 Ferrocytochrome b5 + 2 H2O + 2 NAD+ + Phosphatidylcholine(18:1(9Z)/18:4(6Z,9Z,12Z,15Z)) in the cytosol. Delta-6 desaturase (18:1(9Z)/18:4(6Z,9Z,12Z,15Z))(PC sn-2), no gene assigned.
- 2 Ferricytochrome b5 + 2 NADH + O2 + Phosphatidylcholine(14:0/18:3(6Z,9Z,12Z)) → 2 Ferrocytochrome b5 + 2 H2O + 2 NAD+ + Phosphatidylcholine(14:0/18:4(6Z,9Z,12Z,15Z)) in the cytosol. Omega-3 desaturase (14:0/18:4(6Z,9Z,12Z,15Z))(PC sn-2), no gene assigned.
- 2 Ferricytochrome b5 + 2 NADH + O2 + Phosphatidylcholine(14:0/20:4(5Z,8Z,11Z,14Z)) → 2 Ferrocytochrome b5 + 2 H2O + 2 NAD+ + Phosphatidylcholine(14:0/20:5(5Z,8Z,11Z,14Z,17Z)) in the cytosol. Omega-3 desaturase (14:0/20:5(5Z,8Z,11Z,14Z,17Z))(PC sn-2), no gene assigned.
- 2 Ferricytochrome b5 + 2 NADH + O2 + Phosphatidylcholine(16:0/20:4(5Z,8Z,11Z,14Z)) → 2 Ferrocytochrome b5 + 2 H2O + 2 NAD+ + Phosphatidylcholine(16:0/20:5(5Z,8Z,11Z,14Z,17Z)) in the cytosol. Omega-3 desaturase (16:0/20:5(5Z,8Z,11Z,14Z,17Z))(PC sn-2), no gene assigned.
- 2 Ferricytochrome b5 + 2 NADH + O2 + Phosphatidylcholine(18:0/20:4(5Z,8Z,11Z,14Z)) → 2 Ferrocytochrome b5 + 2 H2O + 2 NAD+ + Phosphatidylcholine(18:0/20:5(5Z,8Z,11Z,14Z,17Z)) in the cytosol. Omega-3 desaturase (18:0/20:5(5Z,8Z,11Z,14Z,17Z))(PC sn-2), no gene assigned.
- 2 Ferricytochrome b5 + 2 NADH + O2 + Phosphatidylcholine(18:2(9Z,12Z)/20:4(5Z,8Z,11Z,14Z)) → 2 Ferrocytochrome b5 + 2 H2O + 2 NAD+ + Phosphatidylcholine(18:2(9Z,12Z)/20:5(5Z,8Z,11Z,14Z,17Z)) in the cytosol. Omega-3 desaturase (18:2(9Z,12Z)/20:5(5Z,8Z,11Z,14Z,17Z))(PC sn-2), no gene assigned.
- 2 Ferricytochrome b5 + 2 NADH + O2 + Phosphatidylcholine(16:0/18:1(9Z)) → 2 Ferrocytochrome b5 + 2 H2O + 2 NAD+ + Phosphatidylcholine(16:0/18:2(9Z,12Z)) in the cytosol. Omega-6 desaturase (16:0/18:2(9Z,12Z)) (PC sn-2), no gene assigned.
- 2 Ferricytochrome b5 + 2 NADH + O2 + Phosphatidylcholine(16:1(9Z)/18:1(9Z)) → 2 Ferrocytochrome b5 + 2 H2O + 2 NAD+ + Phosphatidylcholine(16:1(9Z)/18:2(9Z,12Z)) in the cytosol. Omega-6 desaturase (16:1(9Z)/18:2(9Z,12Z)) (PC sn-2), no gene assigned.
- 2 Ferricytochrome b5 + 2 NADH + O2 + Phosphatidylcholine(18:1(9Z)/14:0) → 2 Ferrocytochrome b5 + 2 H2O + 2 NAD+ + Phosphatidylcholine(18:2(9Z,12Z)/14:0) in the cytosol. Omega-6 desaturase (18:2(9Z,12Z)/14:0) (PC sn-1), no gene assigned.
- 2 Ferricytochrome b5 + 2 NADH + O2 + Phosphatidylcholine(18:1(9Z)/18:0) → 2 Ferrocytochrome b5 + 2 H2O + 2 NAD+ + Phosphatidylcholine(18:2(9Z,12Z)/18:0) in the cytosol. Omega-6 desaturase (18:2(9Z,12Z)/18:0) (PC sn-1), no gene assigned.
- 2 Ferricytochrome b5 + 2 NADH + O2 + Phosphatidylcholine(18:1(9Z)/18:1(9Z)) → 2 Ferrocytochrome b5 + 2 H2O + 2 NAD+ + Phosphatidylcholine(18:2(9Z,12Z)/18:1(9Z)) in the cytosol. Omega-6 desaturase (18:2(9Z,12Z)/18:1(9Z)) (PC sn-1), no gene assigned.
- 2 Ferricytochrome b5 + 2 NADH + O2 + Phosphatidylcholine(18:1(9Z)/18:1(9Z)) → 2 Ferrocytochrome b5 + 2 H2O + 2 NAD+ + Phosphatidylcholine(18:1(9Z)/18:2(9Z,12Z)) in the cytosol. Omega-6 desaturase (18:1(9Z)/18:2(9Z,12Z)) (PC sn-2), no gene assigned.
- 2 Ferricytochrome b5 + 2 NADH + O2 + Phosphatidylcholine(18:1(9Z)/18:2(9Z,12Z)) → 2 Ferrocytochrome b5 + 2 H2O + 2 NAD+ + Phosphatidylcholine(18:1(9Z)/18:3(9Z,12Z,15Z)) in the cytosol. Omega-3 desaturase (18:1(9Z)/18:3(9Z,12Z,15Z))(PC sn-2), no gene assigned.
- 2 Ferricytochrome b5 + 2 NADH + O2 + Phosphatidylcholine(18:0/18:2(9Z,12Z)) → 2 Ferrocytochrome b5 + 2 H2O + 2 NAD+ + Phosphatidylcholine(18:0/18:3(6Z,9Z,12Z)) in the cytosol. Delta-6 desaturase (18:0/18:3(6Z,9Z,12Z))(PC sn-2), no gene assigned.
- 2 Ferricytochrome b5 + 2 NADH + O2 + Phosphatidylcholine(18:0/18:3(6Z,9Z,12Z)) → 2 Ferrocytochrome b5 + 2 H2O + 2 NAD+ + Phosphatidylcholine(18:0/18:4(6Z,9Z,12Z,15Z)) in the cytosol. Omega-3 desaturase (18:0/18:4(6Z,9Z,12Z,15Z))(PC sn-2), no gene assigned.
- H2O + Phosphatidylcholine(18:0/18:3(6Z,9Z,12Z)) → 1-18:0-2-lysophosphatidylcholine + H+ + Gamma-linolenic acid in the cytosol. Phospholipase A2 (18:0/18:3(6Z,9Z,12Z)) (phosphatidylcholine), no gene assigned.
- 2 Ferricytochrome b5 + 2 NADH + O2 + Phosphatidylcholine(14:0/18:2(9Z,12Z)) → 2 Ferrocytochrome b5 + 2 H2O + 2 NAD+ + Phosphatidylcholine(14:0/18:3(6Z,9Z,12Z)) in the cytosol. Delta-6 desaturase (14:0/18:3(6Z,9Z,12Z))(PC sn-2), no gene assigned.
- H2O + Phosphatidylcholine(14:0/18:3(6Z,9Z,12Z)) → 1-14:0-2-lysophosphatidylcholine + H+ + Gamma-linolenic acid in the cytosol. Phospholipase A2 (14:0/18:3(6Z,9Z,12Z)) (phosphatidylcholine), no gene assigned.
- 2 Ferricytochrome b5 + 2 NADH + O2 + Phosphatidylcholine(14:0/18:2(9Z,12Z)) → 2 Ferrocytochrome b5 + 2 H2O + 2 NAD+ + Phosphatidylcholine(14:0/18:3(9Z,12Z,15Z)) in the cytosol. Omega-3 desaturase (14:0/18:3(9Z,12Z,15Z))(PC sn-2), no gene assigned.
- 3 H+ + Malonyl CoA + 2 NADPH + Timnodonyl coenzyme A → CO2 + CoA + (7Z,10Z,13Z,16Z,19Z)-docosapentaenoyl-CoA + H2O + 2 NADP+ in the cytosol. Delta 5 elongase (docosapentanoic acid forming), no gene assigned.
- 2 Ferricytochrome b5 + 2 NADH + O2 + Phosphatidylcholine(16:1(9Z)/20:4(5Z,8Z,11Z,14Z)) → 2 Ferrocytochrome b5 + 2 H2O + 2 NAD+ + Phosphatidylcholine(16:1(9Z)/20:5(5Z,8Z,11Z,14Z,17Z)) in the cytosol. Omega-3 desaturase (16:1(9Z)/20:5(5Z,8Z,11Z,14Z,17Z))(PC sn-2), no gene assigned.
- 2 Ferricytochrome b5 + 2 NADH + O2 + Phosphatidylcholine(18:1(9Z)/20:4(5Z,8Z,11Z,14Z)) → 2 Ferrocytochrome b5 + 2 H2O + 2 NAD+ + Phosphatidylcholine(18:1(9Z)/20:5(5Z,8Z,11Z,14Z,17Z)) in the cytosol. Omega-3 desaturase (18:1(9Z)/20:5(5Z,8Z,11Z,14Z,17Z))(PC sn-2), no gene assigned.
- 2 Ferricytochrome b5 + 2 NADH + O2 + Phosphatidylcholine(20:5(5Z,8Z,11Z,14Z,17Z)/20:4(5Z,8Z,11Z,14Z)) → 2 Ferrocytochrome b5 + 2 H2O + 2 NAD+ + Phosphatidylcholine(20:5(5Z,8Z,11Z,14Z,17Z)/20:5(5Z,8Z,11Z,14Z,17Z)) in the cytosol. Omega-3 desaturase (20:5(5Z,8Z,11Z,14Z,17Z)/20:5(5Z,8Z,11Z,14Z,17Z))(PC sn-2), no gene assigned.
- 2 Ferricytochrome b5 + 2 NADH + O2 + Phosphatidylcholine(22:6(4Z,7Z,10Z,13Z,16Z,19Z)/20:4(5Z,8Z,11Z,14Z)) → 2 Ferrocytochrome b5 + 2 H2O + 2 NAD+ + Phosphatidylcholine(22:6(4Z,7Z,10Z,13Z,16Z,19Z)/20:5(5Z,8Z,11Z,14Z,17Z)) in the cytosol. Omega-3 desaturase (22:6(4Z,7Z,10Z,13Z,16Z,19Z)/20:5(5Z,8Z,11Z,14Z,17Z))(PC sn-2), no gene assigned.

Subsystem: Fatty acid biosynthesis: Long chain omega-3 synthesis